# Cardiolipin Biosynthesis CL(i-12:0/14:0/16:0/16:0) (SMP0230940)

Organism: Homo sapiens
Category: Metabolite Pathway / Metabolic

## Description
Cardiolipin (CL) is an important component of the inner mitochondrial membrane where it constitutes about 20% of the total lipid composition. It is essential for the optimal function of numerous enzymes that are involved in mitochondrial energy metabolism (Wikipedia). Cardiolipin biosynthesis occurs mainly in the mitochondria, but there also exists an alternative synthesis route for CDP-diacylglycerol that takes place in the endoplasmic reticulum. This second route may supplement this pathway. All membrane-localized enzymes are coloured dark green in the image. First, dihydroxyacetone phosphate (or glycerone phosphate) from glycolysis is used by the cytosolic enzyme glycerol-3-phosphate dehydrogenase [NAD(+)] to synthesize sn-glycerol 3-phosphate. Second, the mitochondrial outer membrane enzyme glycerol-3-phosphate acyltransferase esterifies an acyl-group to the sn-1 position of sn-glycerol 3-phosphate to form 1-acyl-sn-glycerol 3-phosphate (lysophosphatidic acid or LPA). Third, the enzyme 1-acyl-sn-glycerol-3-phosphate acyltransferase converts LPA into phosphatidic acid (PA or 1,2-diacyl-sn-glycerol 3-phosphate) by esterifying an acyl-group to the sn-2 position of the glycerol backbone. PA is then transferred to the inner mitochondrial membrane to continue cardiolipin synthesis. Fourth, magnesium-dependent phosphatidate cytidylyltransferase catalyzes the conversion of PA into CDP-diacylglycerol. Fifth, CDP-diacylglycerol--glycerol-3-phosphate 3-phosphatidyltransferase synthesizes phosphatidylglycerophosphate (PGP). Sixth, phosphatidylglycerophosphatase and protein-tyrosine phosphatase dephosphorylates PGP to form phosphatidylglycerol (PG). Last, cardiolipin synthase catalyzes the synthesis of cardiolipin by transferring a phosphatidyl group from a second CDP-diacylglycerol to PG. It requires a divalent metal cation cofactor.

## Reactions among these elements
1. Dihydroxyacetone phosphate + NADH => Glycerol 3-phosphate + NAD; enzyme: Glycerol-3-phosphate dehydrogenase [NAD(+)], cytoplasmic (GPD1)
2. Isododecanoyl-CoA + Glycerol 3-phosphate => Coenzyme A + LysoPA(i-12:0/0:0); enzyme: Glycerol-3-phosphate acyltransferase (GPAM)

## Proteins
Glycerol-3-phosphate dehydrogenase [NAD(+)], cytoplasmic (GPD1, P21695); 1-Acyl-sn-glycerol-3-phosphate acyltransferase epsilon (AGPAT5, Q9NUQ2); Phosphatidate cytidylyltransferase 2 (CDS2, O95674); CDP-diacylglycerol--glycerol-3-phosphate 3-phosphatidyltransferase, mitochondrial (PGS1, Q32NB8); Phosphatidylglycerophosphatase and protein-tyrosine phosphatase 1 (PTPMT1, Q8WUK0); Cardiolipin synthase (CRLS1, Q9UJA2); Glycerol-3-phosphate acyltransferase

## Genes in the diagram
GPAM

## Metabolites
CDP-DG(16:0/16:0); Coenzyme A; Cytidine monophosphate; Cytidine triphosphate; Dihydroxyacetone phosphate; Glycerol 3-phosphate; Hydrogen Ion; Isododecanoyl-CoA; LysoPA(i-12:0/0:0); NAD; NADH; PG(16:0/16:0); Phosphate; Pyrophosphate; Tetradecanoyl-CoA ; Water

## References
PMID 16678169, PMID 21173190, PMID 22409430, PMID 16460752, PMID 24549054, PMID 7772607, PMID 14702039, PMID 17974005